Pyrimidine metabolism in Lactobacillus jensenii
Subsystem of Lactobacillus jensenii 269-3 (Tjmoutinho/Lactobacillus), a genome-scale metabolic model of Lactobacillus jensenii. It holds 36 reactions and 25 genes.
The model file names no subsystems; reactions are grouped by the subsystem or pathway that their identifiers have in BiGG, VMH, KEGG or MetaCyc, so a group may be only a fragment of its pathway.

- ATP + CMP + H+ <=> ADP + CDP in the cytosol. ATP:CMP phosphotransferase (EC 2.7.4.14, 2.7.4.25), encoded by 596325_._3_._peg_._818.
- ATP + CDP <=> ADP + CTP in the cytosol. ATP:CDP phosphotransferase (EC 2.7.4.6), encoded by 596325_._3_._peg_._1134.
- CTP + trdrd => H2O + dCTP + trdox in the cytosol. 2'-Deoxyuridine 5'-triphosphate:oxydized-thioredoxin 2'-oxidoreductase (EC 1.17.4.2), encoded by 596325_._3_._peg_._1368.
- ATP + dCDP <=> ADP + dCTP in the cytosol. ATP:dCDP phosphotransferase (EC 2.7.4.6), encoded by 596325_._3_._peg_._1134.
- 2 H2O + dCTP <=> PPi + NH3 + H+ + dUMP in the cytosol. dCTP aminohydrolase (dUMP-forming) (EC 3.5.4.30), encoded by 596325_._3_._peg_._304.
- ATP + Deoxyuridine <=> ADP + H+ + dUMP in the cytosol. ATP:deoxyuridine 5'-phosphotransferase (EC 2.7.1.21), encoded by 596325_._3_._peg_._1539.
- ATP + H+ + dUMP <=> ADP + dUDP in the cytosol. ATP:dUMP phosphotransferase (EC 2.7.4.4, 2.7.4.9), encoded by 596325_._3_._peg_._442.
- ATP + dUDP <=> ADP + dUTP in the cytosol. ATP:dUDP phosphotransferase (EC 2.7.4.6), encoded by 596325_._3_._peg_._1134.
- H2O + dUTP => PPi + 2 H+ + dUMP in the cytosol. dUTP nucleotidohydrolase (EC 3.6.1.19, 3.6.1.23), encoded by 596325_._3_._peg_._1258 or 596325_._3_._peg_._548.
- 5-10-Methylenetetrahydrofolate + dUMP => dTMP + Dihydrofolate in the cytosol. 5,10-Methylenetetrahydrofolate:dUMP C-methyltransferase (EC 2.1.1.45), encoded by 596325_._3_._peg_._346.
- ATP + Thymidine <=> ADP + H+ + dTMP in the cytosol. ATP:thymidine 5'-phosphotransferase (EC 2.7.1.21), encoded by 596325_._3_._peg_._1539.
- ATP + H+ + dTMP <=> ADP + dTDP in the cytosol. ATP:dTMP phosphotransferase (EC 2.7.4.12, 2.7.4.13, 2.7.4.9), encoded by 596325_._3_._peg_._972.
- ATP + dTDP <=> ADP + TTP in the cytosol. ATP:dTDP phosphotransferase (EC 2.7.4.6), encoded by 596325_._3_._peg_._1134.
- NADPH + H+ + trdox <=> NADP + trdrd in the cytosol. NADPH:oxidized-thioredoxin oxidoreductase (EC 1.6.4.5, 1.8.1.9), encoded by 596325_._3_._peg_._523 or 596325_._3_._peg_._763.
- UTP + trdrd => H2O + dUTP + trdox in the cytosol. 2'-Deoxyuridine 5'-triphosphate:oxydized-thioredoxin 2'-oxidoreductase (EC 1.17.4.2), encoded by 596325_._3_._peg_._1368.
- ATP + NH3 + UTP <=> ADP + Phosphate + CTP + 2 H+ in the cytosol. UTP:ammonia ligase(ADP-forming) (EC 6.3.4.2), encoded by 596325_._3_._peg_._185.
- ATP + H+ + dCMP <=> ADP + dCDP in the cytosol. ATP:dCMP phosphotransferase (EC 2.7.4.14, 2.7.4.25), encoded by 596325_._3_._peg_._818.
- H2O + H+ + dCMP => NH3 + dUMP in the cytosol. dCMP aminohydrolase (EC 3.5.4.12), encoded by 596325_._3_._peg_._1183.
- ITP + Cytidine <=> CMP + H+ + IDP in the cytosol. ITP:cytidine 5'-phosphotransferase (EC 2.7.1.48), encoded by 596325_._3_._peg_._818.
- ITP + Uridine <=> H+ + IDP + UMP in the cytosol. ITP:uridine 5'-phosphotransferase (EC 2.7.1.48), encoded by 596325_._3_._peg_._612.
- GTP + Uridine <=> GDP + H+ + UMP in the cytosol. GTP:uridine 5'-phosphotransferase (EC 2.7.1.48), encoded by 596325_._3_._peg_._612.
- ATP + H+ + UMP <=> ADP + UDP in the cytosol. ATP:UMP phosphotransferase (EC 2.7.4.14, 2.7.4.22, 2.7.4.4), encoded by 596325_._3_._peg_._726 or 596325_._3_._peg_._442.
- ATP + Uridine <=> ADP + H+ + UMP in the cytosol. ATP:uridine 5'-phosphotransferase (EC 2.7.1.48), encoded by 596325_._3_._peg_._612.
- GTP + Cytidine <=> GDP + CMP + H+ in the cytosol. GTP:cytidine 5'-phosphotransferase (EC 2.7.1.-, 2.7.1.48), encoded by 596325_._3_._peg_._612.
- H2O + 2',3'-Cyclic CMP => H+ + 3'-CMP in the cytosol. 2',3'-Cyclic CMP 3'-nucleotidohydrolase (EC 3.1.4.16), encoded by 596325_._3_._peg_._833.
- H2O + 2',3'-Cyclic UMP => H+ + 3'-UMP in the cytosol. 2',3'-Cyclic UMP 3'-nucleotidohydrolase (EC 3.1.4.16), encoded by 596325_._3_._peg_._833.
- H2O + 2 ATP + L-Glutamine + H2CO3 => 2 ADP + Phosphate + L-Glutamate + 2 H+ + Carbamoylphosphate in the cytosol. hydrogen-carbonate:L-glutamine amido-ligase (ADP-forming, carbamate-phosphorylating) (EC 6.3.5.5), encoded by 596325_._3_._peg_._96 and 596325_._3_._peg_._97.
- ATP + Cytidine <=> ADP + CMP + H+ in the cytosol. ATP:cytidine 5'-phosphotransferase (EC 2.7.1.-, 2.7.1.213, 2.7.1.48), encoded by 596325_._3_._peg_._612.
- H2O + H+ + Deoxycytidine => NH3 + Deoxyuridine in the cytosol. Deoxycytidine aminohydrolase (EC 3.5.4.14, 3.5.4.5), encoded by 596325_._3_._peg_._304 or 596325_._3_._peg_._449.
- H2O + H+ + Cytidine => NH3 + Uridine in the cytosol. Cytidine aminohydrolase (EC 3.5.4.5), encoded by 596325_._3_._peg_._304 or 596325_._3_._peg_._449.
- Phosphate + Uridine <=> Uracil + Ribose 1-phosphate in the cytosol. Uridine:phosphate alpha-D-ribosyltransferase (EC 2.4.2.2, 2.4.2.3), encoded by 596325_._3_._peg_._151.
- Uracil + ribose-5-phosphate => H2O + Pseudouridine 5'-phosphate in the cytosol. uracil hydro-lyase (adding D-ribose 5-phosphate;pseudouridine-5'-phosphate-forming) (EC 3.2.-.-, 4.2.1.70), encoded by 596325_._3_._peg_._822 and 596325_._3_._peg_._911 and 596325_._3_._peg_._98.
- Uracil + PRPP => PPi + H+ + UMP in the cytosol. UMP:diphosphate phospho-alpha-D-ribosyltransferase (EC 2.4.2.9), encoded by 596325_._3_._peg_._1535.
- ATP + UDP <=> ADP + UTP in the cytosol. ATP:UDP phosphotransferase (EC 2.7.4.6), encoded by 596325_._3_._peg_._1134.
- H2O + ATP + L-Glutamine + UTP => ADP + Phosphate + L-Glutamate + CTP + 2 H+ in the cytosol. UTP:L-glutamine amido-ligase (ADP-forming) (EC 6.3.4.2), encoded by 596325_._3_._peg_._185.
- UTP + Cytidine <=> UDP + CMP + H+ in the cytosol. UTP:cytidine 5'-phosphotransferase (EC 2.7.1.48), encoded by 596325_._3_._peg_._612.

Genes: 596325_._3_._peg_._818, 596325_._3_._peg_._1134, 596325_._3_._peg_._1368, 596325_._3_._peg_._1183, 596325_._3_._peg_._612, 596325_._3_._peg_._833, 596325_._3_._peg_._1539, 596325_._3_._peg_._822, 596325_._3_._peg_._911, 596325_._3_._peg_._98, 596325_._3_._peg_._1535, 596325_._3_._peg_._185, 596325_._3_._peg_._96, 596325_._3_._peg_._97, 596325_._3_._peg_._304, 596325_._3_._peg_._151, 596325_._3_._peg_._442, 596325_._3_._peg_._449, 596325_._3_._peg_._726, 596325_._3_._peg_._1258, 596325_._3_._peg_._548, 596325_._3_._peg_._972, 596325_._3_._peg_._523, 596325_._3_._peg_._763, 596325_._3_._peg_._346